C_scindens_ATCC35704 (cumbof/muODE): uracil degradation I (reductive)
Organism: an organism or community that the file does not name
6 reactions and 2 genes.

reaction | equation | compartment | EC | gene rule | PMID
rxn00720_c0: 5,6-Dihydrouracil:NADP+ oxidoreductase | NADP + Hydrouracil <-> H+ + NADPH + Uracil | cytosol | 1.3.1.2 | CP036170_1_2654 | -
rxn01028_c0: 5,6-Dihydrothymine:NADP+ oxidoreductase | NADP + Dihydrothymine <-> H+ + NADPH + Thymine | cytosol | 1.3.1.2 | CP036170_1_2654 | -
rxn01626_c0: 5,6-Dihydrouracil amidohydrolase | H2O + Hydrouracil -> H+ + 3-Ureidopropanoate | cytosol | 3.5.2.2 | CP036170_1_2427 | -
rxn02190_c0: 5,6-Dihydrothymine amidohydrolase | H2O + Dihydrothymine <-> H+ + 3-Ureidoisobutyrate | cytosol | 3.5.2.2 | CP036170_1_2427 | -
rxn11754_c0: 5,6-dihydro-5-fluorouracil:NADP+ 5-oxidoreductase | H+ + NADPH + 5-FU <-> NADP + 5-Fluorodihydrouracil | cytosol | 1.3.1.2 | CP036170_1_2654 | -
rxn11755_c0: 5,6-dihydro-5-fluorouracil amidohydrolase | H2O + 5-Fluorodihydrouracil <-> H+ + 2-Fluoro-3-ureidopropionic acid | cytosol | 3.5.2.2 | CP036170_1_2427 | -

Genes: CP036170_1_2654, CP036170_1_2427